One subsystem of 1033730.6 (emmamglass/ProbioticsAndWomensHealth), a genome-scale metabolic model of Aeromicrobium massiliense JC14: 67 reactions and 59 genes.
The model file names no subsystems; reactions are grouped by the subsystem or pathway that their identifiers have in BiGG, VMH, KEGG or MetaCyc, so a group may be only a fragment of its pathway.
The model names genes by KEGG entries, such as aez:C3E78_09855. These are probably homologs, not this organism's own genes.

reaction | equation | compartment | EC | gene rule | PMID
Cytidylate Kinase | CMP + ATP + H+ <-> CDP + ADP | cytosol | 2.7.4.14, 2.7.4.25 | aez:C3E78_09855 | -
ATP:CDP phosphotransferase | ATP + CDP <-> CTP + ADP | cytosol | 2.7.4.6 | aer:AERYTH_12030 | -
CTP aminohydrolase | H2O + CTP + H+ <-> NH3 + UTP | cytosol | 3.5.4.13 | aez:C3E78_17120 | -
ATP:UDP phosphotransferase | ATP + UDP <-> UTP + ADP | cytosol | 2.7.4.6 | aer:AERYTH_12030 | -
UTP:cytidine 5'-phosphotransferase | UTP + Cytidine <-> UDP + CMP + H+ | cytosol | 2.7.1.48 | brr:C1N80_08300 or aez:C3E78_14025 | -
UTP:uridine 5'-phosphotransferase | UTP + Uridine <-> UDP + H+ + UMP | cytosol | 2.7.1.48 | brr:C1N80_08300 or aez:C3E78_14025 | -
Ump Kinase | UMP + ATP + H+ <-> UDP + ADP | cytosol | 2.7.4.14, 2.7.4.22, 2.7.4.4 | aez:C3E78_09855 or aef:GEV26_11670 | -
Rxnqt-4150 | H2O + UMP -> Uridine + Phosphate | cytosol | 3.1.3.5 | bana:BARAN1_0251 or sald:FVA74_01980 or gln:F1C58_15010 or sanw:G7063_03775 or cga:Celgi_1959 or fri:FraEuI1c_0453 or leif:HF024_15335 or salc:C2138_11790 or aez:C3E78_14015 or aef:GEV26_03360 | -
ITP:uridine 5'-phosphotransferase | ITP + Uridine <-> H+ + IDP + UMP | cytosol | 2.7.1.48 | brr:C1N80_08300 or aez:C3E78_14025 | -
ITP:cytidine 5'-phosphotransferase | ITP + Cytidine <-> CMP + H+ + IDP | cytosol | 2.7.1.48 | brr:C1N80_08300 or aez:C3E78_14025 | -
dUTP:uridine 5'-phosphotransferase | Uridine + dUTP <-> H+ + UMP + dUDP | cytosol | 2.7.1.48 | brr:C1N80_08300 or aez:C3E78_14025 | -
dGTP:uridine 5'-phosphotransferase | dGTP + Uridine <-> H+ + UMP + dGDP | cytosol | 2.7.1.48 | brr:C1N80_08300 or aez:C3E78_14025 | -
GTP:uridine 5'-phosphotransferase | GTP + Uridine <-> GDP + H+ + UMP | cytosol | 2.7.1.48 | brr:C1N80_08300 or aez:C3E78_14025 | -
dCTP:uridine 5'-phosphotransferase | Uridine + dCTP <-> H+ + UMP + dCDP | cytosol | 2.7.1.48 | brr:C1N80_08300 or aez:C3E78_14025 | -
dTTP:uridine 5'-phosphotransferase | Uridine + TTP <-> H+ + UMP + dTDP | cytosol | 2.7.1.48 | brr:C1N80_08300 or aez:C3E78_14025 | -
ATP:uridine 5'-phosphotransferase | ATP + Uridine <-> ADP + H+ + UMP | cytosol | 2.7.1.48 | brr:C1N80_08300 or aez:C3E78_14025 | -
dATP:uridine 5'-phosphotransferase | dATP + Uridine <-> H+ + UMP + dADP | cytosol | 2.7.1.48 | brr:C1N80_08300 or aez:C3E78_14025 | -
dATP:cytidine 5'-phosphotransferase | dATP + Cytidine <-> CMP + H+ + dADP | cytosol | 2.7.1.48 | brr:C1N80_08300 or aez:C3E78_14025 | -
Dtdp Phosphotransferase | dTDP + ATP <-> TTP + ADP | cytosol | 2.7.4.6 | aer:AERYTH_12030 | -
dTTP:cytidine 5'-phosphotransferase | TTP + Cytidine <-> CMP + H+ + dTDP | cytosol | 2.7.1.48 | brr:C1N80_08300 or aez:C3E78_14025 | -
Thymidylate Kinase | dTMP + ATP + H+ <-> ADP + dTDP | cytosol | 2.7.4.12, 2.7.4.13, 2.7.4.9 | aez:C3E78_01590 or svi:Svir_35790 | -
Cytidylate Kinase | dCMP + ATP + H+ <-> dCDP + ADP | cytosol | 2.7.4.14, 2.7.4.25 | aez:C3E78_09855 | -
Dcdp Phosphotransferase | ATP + dCDP <-> dCTP + ADP | cytosol | 2.7.4.6 | aer:AERYTH_12030 | -
dCTP:cytidine 5'-phosphotransferase | dCTP + Cytidine <-> CMP + H+ + dCDP | cytosol | 2.7.1.48 | brr:C1N80_08300 or aez:C3E78_14025 | -
dCDP nucleotidohydrolase | H2O + dCDP -> Phosphate + 2 H+ + dCMP | cytosol | 3.6.1.12, 3.6.1.6 | mfol:DXT68_01060 | -
5'-Nucleotidase (Dcmp) | H2O + dCMP -> Deoxycytidine + Phosphate | cytosol | 3.1.3.-, 3.1.3.5 | bana:BARAN1_0251 or sald:FVA74_01980 or gln:F1C58_15010 or sanw:G7063_03775 or cga:Celgi_1959 or fri:FraEuI1c_0453 or leif:HF024_15335 or salc:C2138_11790 or aez:C3E78_14015 or aef:GEV26_03360 | -
Deoxycytidine aminohydrolase | H2O + H+ + Deoxycytidine <-> NH3 + Deoxyuridine | cytosol | 3.5.4.14, 3.5.4.5 | aef:GEV26_03285 | -
deoxyuridine:orthophosphate 2-deoxy-D-ribosyltransferase | Phosphate + Deoxyuridine <-> Uracil + deoxyribose-1-phosphate | cytosol | 2.4.2.1, 2.4.2.23, 2.4.2.3 | aef:GEV26_03295 or aeb:C6I20_02240 | -
UMP diphosphorylase | Uracil + PRPP -> PPi + H+ + UMP | cytosol | 2.4.2.9 | aer:AERYTH_15320 or aeb:C6I20_09035 | -
Thymidine:Phosphate Deoxy-Alpha-D-Ribosyltransferase | Phosphate + Thymidine <-> deoxyribose-1-phosphate + Thymine | cytosol | 2.4.2.2, 2.4.2.4 | aef:GEV26_03295 | -
5-Methylcytosine aminohydrolase | 5-Methylcytosine + H2O + H+ <-> Thymine + NH3 | cytosol | 3.5.4.1 | sfa:Sfla_2548 | -
ATP:deoxyuridine 5'-phosphotransferase | ATP + Deoxyuridine <-> ADP + H+ + dUMP | cytosol | 2.7.1.21 | aer:AERYTH_08245 | -
ATP:dUMP phosphotransferase | dUMP + ATP + H+ <-> ADP + dUDP | cytosol | 2.7.4.4, 2.7.4.9 | aez:C3E78_01590 or svi:Svir_35790 | -
Dudp Phosphotransferase | dUDP + ATP <-> dUTP + ADP | cytosol | 2.7.4.6 | aer:AERYTH_12030 | -
dUTP:cytidine 5'-phosphotransferase | dUTP + Cytidine <-> CMP + H+ + dUDP | cytosol | 2.7.1.48 | brr:C1N80_08300 or aez:C3E78_14025 | -
2'-Deoxyuridine 5'-diphosphate:oxidized-thioredoxin | UDP + trdrd <-> H2O + dUDP + trdox | cytosol | 1.17.4.1 | aer:AERYTH_07940 | -
Thioredoxin Reductase (Nadph) | NADPH + H+ + trdox <-> NADP + trdrd | cytosol | 1.6.4.5, 1.8.1.9 | cceu:CBR64_10230 or fll:EI427_00450 or gru:GCWB2_03680 or hyz:AXW84_19625 or leif:HF024_08860 or mcht:MCHIJ_41150 or aer:AERYTH_17180 or goc:CXX93_12790 or nad:NCTC11293_04798 or myv:G155_14230 | -
2'-Deoxycytidine diphosphate:oxidized-thioredoxin 2'-oxidoreductase | CDP + trdrd <-> H2O + dCDP + trdox | cytosol | 1.17.4.1 | aer:AERYTH_07940 | -
Dctp Deaminase | H2O + H+ + dCTP <-> NH3 + dUTP | cytosol | 3.5.4.13 | aez:C3E78_17120 | -
Dutp Pyrophosphatase | H2O + dUTP -> PPi + 2 H+ + dUMP | cytosol | 3.6.1.19, 3.6.1.23 | aef:GEV26_07405 or aer:AERYTH_05580 or aeb:C6I20_11965 or gct:GC56T3_0826 | -
5'-Nucleotidase (Dump) | H2O + dUMP -> Deoxyuridine + Phosphate | cytosol | 3.1.3.5 | bana:BARAN1_0251 or sald:FVA74_01980 or gln:F1C58_15010 or sanw:G7063_03775 or cga:Celgi_1959 or fri:FraEuI1c_0453 or leif:HF024_15335 or salc:C2138_11790 or aez:C3E78_14015 or aef:GEV26_03360 | -
5,10-Methylenetetrahydrofolate:dUMP C-methyltransferase | 5-10-Methylenetetrahydrofolate + dUMP -> dTMP + Dihydrofolate | cytosol | 2.1.1.45 | ndk:I601_2889 | -
5'-nucleotidase (dTMP) | H2O + dTMP -> Thymidine + Phosphate | cytosol | 3.1.3.35, 3.1.3.5 | bana:BARAN1_0251 or sald:FVA74_01980 or gln:F1C58_15010 or sanw:G7063_03775 or cga:Celgi_1959 or fri:FraEuI1c_0453 or leif:HF024_15335 or salc:C2138_11790 or aez:C3E78_14015 or aef:GEV26_03360 | -
ATP:thymidine 5'-phosphotransferase | Thymidine + ATP <-> dTMP + ADP + H+ | cytosol | 2.7.1.21 | aer:AERYTH_08245 | -
dCTP nucleotidohydrolase | dCTP + H2O -> PPi + 2 H+ + dCMP | cytosol | 3.6.1.12, 3.6.1.65, 3.6.1.9 | mfol:DXT68_01060 | -
dGTP:cytidine 5'-phosphotransferase | dGTP + Cytidine <-> CMP + H+ + dGDP | cytosol | 2.7.1.48 | brr:C1N80_08300 or aez:C3E78_14025 | -
Cytidine Deaminase | H2O + H+ + Cytidine <-> NH3 + Uridine | cytosol | 3.5.4.5 | aef:GEV26_03285 | -
CTP synthase | H2O + ATP + L-Glutamine + UTP -> ADP + Phosphate + L-Glutamate + CTP + 2 H+ | cytosol | 6.3.4.2 | muz:H4N58_09425 or hhm:BN341_18130 | -
Utp:Ammonia Ligase (Adp-Forming) | ATP + NH3 + UTP -> ADP + Phosphate + CTP + 2 H+ | cytosol | 6.3.4.2 | muz:H4N58_09425 or hhm:BN341_18130 | -
Atp:2'-Deoxy-5-Hydroxymethylcytidine-5'-Diphosphate Phosphotransferase | 2'-Deoxy-5-hydroxymethylcytidine-5'-diphosphate + ATP <-> 2'-Deoxy-5-hydroxymethylcytidine-5'-triphosphate + ADP | cytosol | 2.7.4.6 | aer:AERYTH_12030 | -
Cytidine-5'-Monophosphate Phosphohydrolase | H2O + CMP -> Cytidine + Phosphate | cytosol | 3.1.3.5, 3.1.3.91 | bana:BARAN1_0251 or sald:FVA74_01980 or gln:F1C58_15010 or sanw:G7063_03775 or cga:Celgi_1959 or fri:FraEuI1c_0453 or leif:HF024_15335 or salc:C2138_11790 or aez:C3E78_14015 or aef:GEV26_03360 | -
ATP:cytidine 5'-phosphotransferase | ATP + Cytidine <-> ADP + CMP + H+ | cytosol | 2.7.1.-, 2.7.1.213, 2.7.1.48 | brr:C1N80_08300 or aez:C3E78_14025 | -
GTP:cytidine 5'-phosphotransferase | GTP + Cytidine <-> GDP + CMP + H+ | cytosol | 2.7.1.-, 2.7.1.48 | brr:C1N80_08300 or aez:C3E78_14025 | -
OPRT | Orotidylic acid + PPi + H+ <-> Orotate + PRPP | cytosol | 2.4.2.10 | aef:GEV26_01835 | -
(S)-dihydroorotate:quinone oxidoreductase | S-Dihydroorotate + Chinone <-> Orotate + Quinol | cytosol | 1.3.5.2 | aez:C3E78_15140 | -
CARBPSYN-RXN | H2O + 2 ATP + L-Glutamine + H2CO3 -> 2 ADP + Phosphate + L-Glutamate + 2 H+ + Carbamoylphosphate | cytosol | 6.3.5.5 | aeb:C6I20_09020 or haxi:HAALTHF_04080n or aef:GEV26_10135 | -
ASPCARBTRANS-RXN | L-Aspartate + Carbamoylphosphate -> Phosphate + H+ + N-Carbamoyl-L-aspartate | cytosol | 2.1.3.2 | aer:AERYTH_09655 | -
Dihydroorotase | N-Carbamoyl-L-aspartate + H+ <-> S-Dihydroorotate + H2O | cytosol | 3.5.2.3 | aer:AERYTH_09650 | -
(Z)-3-ureidoacrylate-peracid amidohydrolase | (2Z)-3-(carbamoylamino)prop-2-eneperoxoic acid + H2O <-> (2Z)-3-aminoprop-2-eneperoxoic acid + H+ + Carbamate | cytosol | 3.5.1.-, 3.5.1.110 | pri:PRIO_2645 | -
Ureidoacrylate Amidohydrolase | (2Z)-3-(carbamoylamino)prop-2-enoate + H2O -> (2Z)-3-aminoprop-2-enoate + H+ + Carbamate | cytosol | 3.5.1.110 | pri:PRIO_2645 | -
Beta-ureidopropionase | 3-Ureidopropanoate + H2O + 2 H+ -> CO2 + NH3 + beta-Alanine | cytosol | 3.5.1.6 | blz:BLGT_02085 | -
3-Ureidoisobutyrate amidohydrolase | 3-Ureidoisobutyrate + H2O + 2 H+ -> CO2 + NH3 + L-3-Amino-isobutyrate | cytosol | 3.5.1.6 | blz:BLGT_02085 | -
ODCase | H+ + Orotidylic acid -> CO2 + UMP | cytosol | 4.1.1.23 | aef:GEV26_10130 | -
P1,P4-Bis(5'-Uridyl)-Tetraphosphate Uridylohydrolase | UppppU + H2O -> UTP + H+ + UMP | cytosol | 3.6.1.17 | ccai:NAS2_1117 | -
Cytidine-5'-Monophosphate Phosphoribohydrolase | H2O + CMP <-> Cytosine + alpha-D-Ribose 5-phosphate | cytosol | 3.2.2.10 | xpo:XPG1_2741 | -
Cytosine aminohydrolase | H2O + H+ + Cytosine -> NH3 + Uracil | cytosol | 3.5.4.1 | sfa:Sfla_2548 | -
3-Hydroxypropionate:Nadp+ Oxidoreductase | Hydracrylic acid + NADP <-> NADPH + H+ + 3-Oxopropanoate | cytosol | 1.1.1.-, 1.1.1.298 | aok:A3BBH6_09350 or acry:AC20117_07625 or bbw:BDW_04535 | -

Genes: aez:C3E78_09855, aef:GEV26_11670, aer:AERYTH_12030, aer:AERYTH_09650, aez:C3E78_01590, svi:Svir_35790, cceu:CBR64_10230, fll:EI427_00450, gru:GCWB2_03680, hyz:AXW84_19625, leif:HF024_08860, mcht:MCHIJ_41150, aer:AERYTH_17180, goc:CXX93_12790, nad:NCTC11293_04798, myv:G155_14230, bana:BARAN1_0251, sald:FVA74_01980, gln:F1C58_15010, sanw:G7063_03775, cga:Celgi_1959, fri:FraEuI1c_0453, leif:HF024_15335, salc:C2138_11790, aez:C3E78_14015, aef:GEV26_03360, aef:GEV26_01835, brr:C1N80_08300, aez:C3E78_14025, aez:C3E78_17120, muz:H4N58_09425, hhm:BN341_18130, aer:AERYTH_15320, aeb:C6I20_09035, aef:GEV26_03295, aeb:C6I20_02240, ndk:I601_2889, mfol:DXT68_01060, aer:AERYTH_09655, aeb:C6I20_09020, haxi:HAALTHF_04080n, aef:GEV26_10135, pri:PRIO_2645, blz:BLGT_02085, aef:GEV26_07405, aer:AERYTH_05580, aeb:C6I20_11965, gct:GC56T3_0826, aef:GEV26_10130, aer:AERYTH_08245, aef:GEV26_03285, ccai:NAS2_1117, aez:C3E78_15140, xpo:XPG1_2741, aer:AERYTH_07940, aok:A3BBH6_09350, acry:AC20117_07625, bbw:BDW_04535, sfa:Sfla_2548

Subsystem: Pyrimidine metabolism